Mismatch repair - Halomonas sp. A3H3
KEGG pathway haah03430
Organism: Halomonas sp. A3H3 (Prokaryotes > Bacteria > other Gammaproteobacteria > Halomonas)
Projected from a reference pathway through KEGG orthologs, so not all of it need apply to this organism.
Only part of this genome's gene assignments is listed here.
Class: Genetic Information Processing > Replication and repair

## Genes
sbcB (HALA3H3_220008): exodeoxyribonuclease I [K01141; EC 3.1.11.1]
ligA (HALA3H3_180024): DNA ligase (NAD+) [K01972; EC 6.5.1.2]
ligB (HALA3H3_350014): DNA ligase (NAD+) [K01972; EC 6.5.1.2]
dnaE (HALA3H3_210104): DNA polymerase III subunit alpha [K02337; EC 2.7.7.7]
dnaN (HALA3H3_360040): DNA polymerase III subunit beta [K02338; EC 2.7.7.7]
HALA3H3_790052: Exonuclease-like protein [K02342; EC 2.7.7.7]
dnaQ (HALA3H3_850023): DNA polymerase III subunit epsilon [K02342; EC 2.7.7.7]
dnaX (HALA3H3_790109): DNA polymerase III subunit gamma/tau [K02343; EC 2.7.7.7]
mutS (HALA3H3_180048): DNA mismatch repair protein MutS [K03555]
mutL (HALA3H3_950130): DNA mismatch repair protein MutL [K03572]
xseA (HALA3H3_180006): exodeoxyribonuclease VII large subunit [K03601; EC 3.1.11.6]
xseB (HALA3H3_410046): exodeoxyribonuclease VII small subunit [K03602; EC 3.1.11.6]
